One subsystem of AGORA2 Escherichia coli 10 0869, a genome-scale metabolic model of Escherichia coli 10 0869, version 2.01: 16 reactions and 32 genes.

1. ADP:alpha-D-aldose-1-phosphate adenylyltransferase
   ADP + beta-L-Aldose 1-phosphate <-> ADP-aldose + phosphate  (cytosol)
   Genes: WP_001090366.1

2. Amide hydrolase
   Amide + H2O <-> R total + Ammonium  (cytosol)
   Genes: WP_001301638.1 or BC20_RS02675

3. cyclic 2,3-diphosphoglycerate synthase
   2,3-bisphosphonato-D-glycerate(5-) + ATP + H+ <-> ADP + Cyclic 2,3-bisphospho-D-glycerate + phosphate  (cytosol)
   Genes: BC20_RS08735 or WP_001219242.1

4. D-Glyceraldehyde 3-phosphate phosphatase
   L-arginine + Glyceraldehyde 3-phosphate <-> H+ + L-N2-(2-Carboxyethyl)arginine + phosphate  (cytosol)
   Genes: BC20_RS06550 or WP_000357265.1

5. Carboxylic Acid Dissociation, EC 4.2.1.1
   CO2 + H2O <-> H+ + Bicarbonate  (cytosol)
   Genes: (BC20_RS22835 or WP_000658652.1 or BC20_RS23875) or WP_000651595.1

6. Peptidylproline Cis-Trans-Isomerase, EC 5.2.1.8
   Peptidylproline-(Omega=0) <-> Peptidylproline-(Omega=180)  (cytosol)
   Genes: WP_000861334.1

7. Aminoacyl-tRNA Aminoacylhydrolase, EC 3.1.1.29
   N-Substituted-Aminoacyl-tRNA + H2O -> N-Substituted-Amino-Acid + tRNA  (cytosol)
   Genes: BC20_RS03350

8. S-Adenosyl-L-Methionine:2- (3-Carboxy-3-Aminopropyl)-L-Histidine Methyltransferase, EC 2.1.1.98
   Peptide-2-[3-Carboxy-3-(Methylammonio)Propyl]-L-Histidine + S-Adenosyl-L-homocysteine + H+ <-> Peptide-2-(3-Carboxy-3-Aminopropyl)-L-Histidine + S-Adenosyl-L-methionine  (cytosol)
   Genes: BC20_RS19000 or WP_000838074.1

9. alcohol:NAD+ oxidoreductase
   2-Hydroxymethylnaphthalene + NAD+ <-> 2-Naphthaldehyde + H+ + NADH  (cytosol)
   Genes: BC20_RS15695 or WP_000700830.1 or BC20_RS16660 or WP_000645202.1 or BC20_RS22895 or BC20_RS01135 or BC20_RS04640

10. alcohol:NAD+ oxidoreductase
   1-Hydroxymethylnaphthalene + NAD+ <-> 1-Naphthaldehyde + H+ + NADH  (cytosol)
   Genes: BC20_RS01135 or BC20_RS04640 or WP_000645202.1 or BC20_RS22895 or BC20_RS16660 or WP_000700830.1 or BC20_RS15695

11. Orthophosphoric-monoester phosphohydrolase (alkaline optimum)
   H2O + Phosphate monoester <-> H+ + alcohol + phosphate  (cytosol)
   Genes: WP_000985542.1 or WP_000114286.1

12. NAD+:peptide-diphthamide N-(ADP-D-ribosyl)transferase
   NAD+ + Peptide diphthamide <-> H+ + Nicotinamide + Peptide N-(ADP-D-ribosyl)diphthamide  (cytosol)
   Genes: BC20_RS00670 or WP_000477811.1

13. primary_alcohol:NAD+ oxidoreductase
   Primary alcohol + NAD+ <-> Aldehyde + H+ + NADH  (cytosol)
   Genes: WP_000700830.1 or BC20_RS15695 or BC20_RS16660 or BC20_RS04640 or BC20_RS01135 or BC20_RS22895 or WP_000645202.1

14. [Acetyl-CoA carboxylase] phosphate phosphohydrolase
   [Acetyl-CoA carboxylase] phosphate + H2O <-> [Acetyl-CoA carboxylase] + H+ + phosphate  (cytosol)
   Genes: WP_000482901.1 or WP_000057871.1

15. Peroxidase (Multiple Substrates), EC 1.11.1.21, 1.11.1.6, 1.11.1.7
   Hydrogen peroxide + methanol -> formaldehyde + 2 H2O  (cytosol)
   Genes: (BC20_RS14225 or BC20_RS02745 or WP_000488340.1) or (BC20_RS02745 or WP_001199178.1)

16. Secondary_alcohol:NAD+ oxidoreductase
   Secondary alcohol + NAD+ <-> H+ + Ketone + NADH  (cytosol)
   Genes: WP_000700830.1 or BC20_RS15695 or BC20_RS16660 or BC20_RS22895 or WP_000645202.1 or BC20_RS04640 or BC20_RS01135

Subsystem: Miscellaneous